Bifidobacterium_adolescentis_ATCC_15703_BiGG (Anna-cell/mimeco): Valine, leucine, and isoleucine metabolism
Organism: Bifidobacterium adolescentis ATCC 15703
15 reactions and 10 genes.
The model file names no subsystems; reactions are grouped by the subsystem or pathway that their identifiers have in BiGG, VMH, KEGG or MetaCyc, so a group may be only a fragment of its pathway.

reaction | equation | compartment | EC | gene rule | PMID
ACLS: Acetolactate synthase | H+ + 2 Pyruvate → (S)-2-Acetolactate + CO2 | cytosol | 2.2.1.6 | ilvN [WP_003807691_1] and WP_041777227.1 | -
KARA1: Ketol-acid reductoisomerase (2,3-dihydroxy-3-methylbutanoate) | (R)-2,3-Dihydroxy-3-methylbutanoate + Nicotinamide adenine dinucleotide phosphate ⇌ (S)-2-Acetolactate + H+ + Nicotinamide adenine dinucleotide phosphate - reduced | cytosol | 1.1.1.86 | ilvC [WP_003807354_1] or ilvC [WP_011742629_1] | -
DHAD1: Dihydroxy-acid dehydratase (2,3-dihydroxy-3-methylbutanoate) | (R)-2,3-Dihydroxy-3-methylbutanoate → 3-Methyl-2-oxobutanoate + H2O | cytosol | 4.2.1.9 | ilvD [WP_003808620_1] | -
IPPS: 2-isopropylmalate synthase | 3-Methyl-2-oxobutanoate + Acetyl-CoA + H2O → 3-Carboxy-3-hydroxy-4-methylpentanoate + Coenzyme A + H+ | cytosol | 2.3.3.13 | leuA [WP_011742682_1] | -
IPPMIb: 2-isopropylmalate hydratase | 2-Isopropylmaleate + H2O ⇌ 3-Carboxy-3-hydroxy-4-methylpentanoate | cytosol | 4.2.1.33 | leuC [WP_003807585_1] and leuD [WP_011742714_1] | -
VALTA: Valine transaminase | 2-Oxoglutarate + L-Valine ⇌ 3-Methyl-2-oxobutanoate + L-Glutamate | cytosol | 2.6.1.6 | BAD_RS03965 [WP_003809399_1] | -
ILETA: Isoleucine transaminase | 2-Oxoglutarate + L-Isoleucine ⇌ (S)-3-Methyl-2-oxopentanoate + L-Glutamate | cytosol | 2.6.1.42 | BAD_RS03965 [WP_003809399_1] | -
LEUTA: Leucine transaminase | 2-Oxoglutarate + L-Leucine ⇌ 4-Methyl-2-oxopentanoate + L-Glutamate | cytosol | 2.6.1.67 | BAD_RS03965 [WP_003809399_1] | -
IPMD: 3-isopropylmalate dehydrogenase | 3-Carboxy-2-hydroxy-4-methylpentanoate + Nicotinamide adenine dinucleotide → 3-Carboxy-4-methyl-2-oxopentanoate + H+ + Nicotinamide adenine dinucleotide - reduced | cytosol | 1.1.1.85 | BAD_RS07100 [WP_011743820_1] | -
OMCDC: 2-Oxo-4-methyl-3-carboxypentanoate decarboxylation | 3-Carboxy-4-methyl-2-oxopentanoate + H+ → 4-Methyl-2-oxopentanoate + CO2 | cytosol | 1.1.1.85 | none (spontaneous) | -
IPPMIa: 3-isopropylmalate dehydratase | 3-Carboxy-2-hydroxy-4-methylpentanoate ⇌ 2-Isopropylmaleate + H2O | cytosol | 4.2.1.33 | leuC [WP_003807585_1] and leuD [WP_011742714_1] | -
THRD_L: L-threonine deaminase | L-Threonine → 2-Oxobutanoate + Ammonium | cytosol | 4.3.1.19 | ilvA [WP_011743866_1] | -
ACHBS: 2-aceto-2-hydroxybutanoate synthase | 2-Oxobutanoate + H+ + Pyruvate → (S)-2-Aceto-2-hydroxybutanoate + CO2 | cytosol | 2.2.1.6 | - | -
KARA2: Ketol-acid reductoisomerase (2-Acetolactate) | (S)-2-Aceto-2-hydroxybutanoate + H+ + Nicotinamide adenine dinucleotide phosphate - reduced ⇌ (R)-2,3-Dihydroxy-3-methylpentanoate + Nicotinamide adenine dinucleotide phosphate | cytosol | 1.1.1.86 | ilvC [WP_003807354_1] or ilvC [WP_011742629_1] | -
DHAD2: Dihydroxy-acid dehydratase (2,3-dihydroxy-3-methylpentanoate) | (R)-2,3-Dihydroxy-3-methylpentanoate → (S)-3-Methyl-2-oxopentanoate + H2O | cytosol | 4.2.1.9 | ilvD [WP_003808620_1] | -

Genes: ilvN, WP_041777227.1, ilvD, BAD_RS03965, BAD_RS07100, leuC, leuD, leuA, ilvC, ilvA